Others in Lactobacillus rhamnosus R0011
Subsystem of AGORA2 Lactobacillus rhamnosus R0011, a genome-scale metabolic model of Lactobacillus rhamnosus R0011, version 2.01. It holds 3 reactions and 6 genes.
Reactions are grouped by the subsystem they have in other AGORA2 strains.

reaction | equation | compartment | EC | gene rule | PMID
TMPH: Trimetaphosphate hydrolase | H2O + Trimetaphosphate ⇌ H+ + triphosphate(5-) | cytoplasm | - | WP_005713603.1 | -
TPRDPCOAS: triphosphoribosyl-dephospho-CoA synthase | ATP + Dephospho-CoA + H+ ⇌ Adenine + 2-(5-triphosphoribosyl)-3-dephospho-CoA | cytoplasm | - | R0011_RS12100 or WP_005714025.1 or R0011_RS10770 or WP_005684911.1 | -
TRDOXOX: Peptide-methionine thioredoxin-disulfide S-oxidoreductase | H2O + Peptide-L-methionine + Oxidized thioredoxin ⇌ Peptide-L-methionine (R)-S-oxide + Reduced thioredoxin | cytoplasm | - | R0011_RS10445 | -